Nitrogen metabolism in Ruminococcus gauvreauii
Subsystem of 438033.10 (emmamglass/ProbioticsAndWomensHealth), a genome-scale metabolic model of Ruminococcus gauvreauii. It holds 6 reactions and 18 genes.
The model file names no subsystems; reactions are grouped by the subsystem or pathway that their identifiers have in BiGG, VMH, KEGG or MetaCyc, so a group may be only a fragment of its pathway.
Identifiers like taci:TDSAC_1033 are KEGG genes, often of other species, which seem to stand in for this genome's matching genes.

reaction | equation | compartment | EC | gene rule | PMID
reduced ferredoxin:dinitrogen oxidoreductase (ATP-hydrolysing) | N2 + 8 Reducedferredoxin + 16 H2O + 16 ATP <-> 8 Oxidizedferredoxin + H2 + 16 ADP + 16 Phosphate + 2 NH3 + 6 H+ | cytosol | 1.18.6.1 | taci:TDSAC_1033 or raq:Rahaq2_5111 | -
ATP:carbamate phosphotransferase | Carbamate + ATP <-> ADP + Carbamoylphosphate | cytosol | 2.7.2.2 | bhan:CGC63_04225 or bhan:CGC63_04220 or cso:CLS_08740 or haxi:HAALTHF_04080n or ctc:CTC_01706 or bpro:PMF13cell1_04944 | -
Hydroxylamine Reductase (Nadh) | Hydroxylamine + NADH + 2 H+ -> H2O + NAD + NH3 | cytosol | 1.7.1.10, 1.7.99.1 | rix:RO1_03190 or mvs:MVIS_2725 or lua:D4A81_03675 | -
ethylnitronate:oxygen 2-oxidoreductase (nitrite-forming) | Ethylnitronate + O2 + H+ + FMNH2 <-> H2O + FMN + Acetaldehyde + Nitrite | cytosol | 1.13.12.16 | cso:CLS_01860 or bao:BAMF_2926 or abut:Ami103574_14870 | -
ammonium-hydroxide:NADP+ oxidoreductase | Nitrite + 3 NADH + 4 H+ -> NH4OH + H2O + 3 NAD | cytosol | 1.7.1.4 | rgn:RGna_12240 or css:Cst_c18760 or aae:aq_206 | -
Nitrile aminohydrolase | R-CN + 2 H2O <-> NH3 + Carboxylic acid | cytosol | 3.5.5.1, 3.5.5.2, 3.5.5.5 | ges:VT84_22790 | -